# Cardiolipin Biosynthesis CL(i-12:0/a-25:0/a-15:0/i-21:0)[rac] (SMP0426065)

Organism: Mus musculus
Category: Metabolite Pathway / Metabolic

## Reactions among these elements
1. Dihydroxyacetone phosphate + NADH => Glycerol 3-phosphate + NAD; catalysed by Glycerol-3-phosphate dehydrogenase [NAD(+)], cytoplasmic (Gpd1)
2. Isododecanoyl-CoA + Glycerol 3-phosphate => Coenzyme A + LysoPA(i-12:0/0:0); catalysed by Glycerol-3-phosphate acyltransferase
3. LysoPA(i-12:0/0:0) + Anteisopentacosanoyl-CoA => PA(i-12:0/a-25:0) + Coenzyme A; catalysed by 1-Acyl-sn-glycerol-3-phosphate acyltransferase epsilon
4. Cytidine triphosphate + PA(i-12:0/a-25:0) => Pyrophosphate + CDP-DG(i-12:0/a-25:0); catalysed by Phosphatidate cytidylyltransferase 2
5. CDP-DG(i-12:0/a-25:0) + Glycerol 3-phosphate => PGP(i-12:0/a-25:0) + Cytidine monophosphate; catalysed by CDP-diacylglycerol--glycerol-3-phosphate 3-phosphatidyltransferase, mitochondrial

## Proteins
Glycerol-3-phosphate dehydrogenase [NAD(+)], cytoplasmic (Gpd1, P13707); Glycerol-3-phosphate dehydrogenase [NAD(+)], cytoplasmic (Gpd1, Q5DTS5); 1-Acyl-sn-glycerol-3-phosphate acyltransferase epsilon (Agpat5, Q9D1E8); 1-acyl-sn-glycerol-3-phosphate acyltransferase epsilon (Agpat5, Q8CGN6); Phosphatidate cytidylyltransferase 2 (Cds2, Q99L43); Phosphatidate cytidylyltransferase 2 (Cds2, Q6NSU1); CDP-diacylglycerol--glycerol-3-phosphate 3-phosphatidyltransferase, mitochondrial (Pgs1, Q8BHF7); CDP-diacylglycerol--glycerol-3-phosphate 3-phosphatidyltransferase, mitochondrial (Pgs1, Q8R4R7); Phosphatidylglycerophosphatase and protein-tyrosine phosphatase 1 (Ptpmt1, Q66GT5); Phosphatidylglycerophosphatase and protein-tyrosine phosphatase 1 (Ptpmt1, Q9D622); Glycerol-3-phosphate acyltransferase; Cardiolipin synthase

## Genes in the diagram
Gpam, Crls1

## Metabolites
Anteisopentacosanoyl-CoA; CDP-DG(a-15:0/i-21:0); CDP-DG(i-12:0/a-25:0); Coenzyme A; Cytidine monophosphate; Cytidine triphosphate; Dihydroxyacetone phosphate; Glycerol 3-phosphate; Hydrogen Ion; Isododecanoyl-CoA; LysoPA(i-12:0/0:0); NAD; NADH; PA(i-12:0/a-25:0); PG(16:0/16:0); PGP(i-12:0/a-25:0); Phosphate; Pyrophosphate; Water

## Description
Cardiolipin (CL) is an important component of the inner mitochondrial membrane where it constitutes about 20% of the total lipid composition. It is essential for the optimal function of numerous enzymes that are involved in mitochondrial energy metabolism (Wikipedia). Cardiolipin biosynthesis occurs mainly in the mitochondria, but there also exists an alternative synthesis route for CDP-diacylglycerol that takes place in the endoplasmic reticulum. This second route may supplement this pathway. All membrane-localized enzymes are coloured dark green in the image. First, dihydroxyacetone phosphate (or glycerone phosphate) from glycolysis is used by the cytosolic enzyme glycerol-3-phosphate dehydrogenase [NAD(+)] to synthesize sn-glycerol 3-phosphate. Second, the mitochondrial outer membrane enzyme glycerol-3-phosphate acyltransferase esterifies an acyl-group to the sn-1 position of sn-glycerol 3-phosphate to form 1-acyl-sn-glycerol 3-phosphate (lysophosphatidic acid or LPA). Third, the enzyme 1-acyl-sn-glycerol-3-phosphate acyltransferase converts LPA into phosphatidic acid (PA or 1,2-diacyl-sn-glycerol 3-phosphate) by esterifying an acyl-group to the sn-2 position of the glycerol backbone. PA is then transferred to the inner mitochondrial membrane to continue cardiolipin synthesis. Fourth, magnesium-dependent phosphatidate cytidylyltransferase catalyzes the conversion of PA into CDP-diacylglycerol. Fifth, CDP-diacylglycerol--glycerol-3-phosphate 3-phosphatidyltransferase synthesizes phosphatidylglycerophosphate (PGP). Sixth, phosphatidylglycerophosphatase and protein-tyrosine phosphatase dephosphorylates PGP to form phosphatidylglycerol (PG). Last, cardiolipin synthase catalyzes the synthesis of cardiolipin by transferring a phosphatidyl group from a second CDP-diacylglycerol to PG. It requires a divalent metal cation cofactor.

## References
PMID 3027100, PMID 3755721, PMID 3015943, PMID 1721057, PMID 16682971, PMID 16141072